One subsystem of SRR9274703.asm1 (Gibbons-Lab/2021_microbiome_course_data), a genome-scale metabolic model of an organism or community that the file does not name: 5 reactions and 2 genes.
The model file names no subsystems; reactions are grouped by the subsystem or pathway that their identifiers have in BiGG, VMH, KEGG or MetaCyc, so a group may be only a fragment of its pathway.

1. Hydrolysis of glucomannan
   Glucomannan (n=4 repeat units, glc beta-1,4 man) + 3 H2O => D-Glucose + 3 D-Mannose  (cytosol)
   Genes: k141_145_52 and k141_147_60

2. Hydrolysis of glucomannan
   Glucomannan (n=6 repeat units, glc beta-1,4 man) + 5 H2O => 2 D-Glucose + 4 D-Mannose  (cytosol)
   Genes: k141_145_52 and k141_147_60

3. Mannase
   H2O + Mannotetraose => D-Mannose + Mannotriose (beta-1,4)  (cytosol)
   Genes: k141_147_60

4. Mannase
   H2O + Mannotriose (beta-1,4) => D-Mannose + Mannobiose (beta-1,4)  (cytosol)
   Genes: k141_147_60

5. Mannase
   H2O + Mannobiose (beta-1,4) => 2 D-Mannose  (cytosol)
   Genes: k141_147_60

Genes: k141_145_52, k141_147_60

Subsystem: Mannan Metabolism